Transport, periplasmatic in Escherichia coli P0305260 11 (part 1 of 6)
Subsystem of AGORA2 Escherichia coli P0305260 11, a genome-scale metabolic model of Escherichia coli P0305260 11, version 2.01. It holds 1142 reactions.

reaction | equation | compartment | EC | gene rule | PMID
15DAPtex: 1,5-Diaminopentane diffusion extracellular to periplasm | 1,5-Diaminopentane [extracellular space] <-> 1,5-Diaminopentane [periplasm] | several | - | - | -
CADVtpp: Lysine/Cadaverine antiporter, periplasmatic | 1,5-Diaminopentane [cytosol] + H+ [periplasm] + L-lysine [periplasm] <-> 1,5-Diaminopentane [periplasm] + H+ [cytosol] + L-lysine [cytosol] | several | - | - | -
LYSt2rpp: L-lysine reversible transport via proton symport, periplasmatic | H+ [periplasm] + L-lysine [periplasm] <-> H+ [cytosol] + L-lysine [cytosol] | several | - | - | -
LYSt3pp: L-lysine transport out via proton antiport (cytoplasm to extracellular), periplasmatic | H+ [periplasm] + L-lysine [cytosol] -> H+ [cytosol] + L-lysine [periplasm] | several | - | - | -
LYS_Ltex: L-lysine diffusion extracellular to periplasm | L-lysine [extracellular space] <-> L-lysine [periplasm] | several | - | - | -
15DAPtpp: 1,5-Diaminopentane (cadaverine) export, periplasmatic | 1,5-Diaminopentane [cytosol] -> 1,5-Diaminopentane [periplasm] | several | - | - | -
1HIBUPGLU_Stex: 1-hydroxy S-ibuprofen-glucuronide diffusion extracellular to periplasm | 1-hydroxy S-ibuprofen-glucuronide [extracellular space] <-> 1-hydroxy S-ibuprofen-glucuronide [periplasm] | several | - | - | -
1HIBUPGLU_St2pp: Glucuronate transport in via proton symport (in),1-hydroxy S-ibuprofen-glucuronide, periplasmatic | 1-hydroxy S-ibuprofen-glucuronide [periplasm] + H+ [periplasm] -> 1-hydroxy S-ibuprofen-glucuronide [cytosol] + H+ [cytosol] | several | - | - | -
1HIBUP_Stepp: beta-glucuronidase reaction product export,1-hydroxy S-ibuprofen, periplasmatic | 1-hydroxy S-ibuprofen [cytosol] -> 1-hydroxy S-ibuprofen [periplasm] | several | - | - | -
1HIBUP_Stex: 1-hydroxy S-ibuprofen diffusion extracellular to periplasm | 1-hydroxy S-ibuprofen [extracellular space] <-> 1-hydroxy S-ibuprofen [periplasm] | several | - | - | -
1HMDGLUCtex: 1-OH-midazolam-glucuronide diffusion extracellular to periplasm | 1-OH-midazolam-glucuronide [extracellular space] <-> 1-OH-midazolam-glucuronide [periplasm] | several | - | - | -
1HMDGLUCt2pp: Glucuronate transport in via proton symport 1-OH-midazolam-glucuronide, periplasmatic | 1-OH-midazolam-glucuronide [periplasm] + H+ [periplasm] -> 1-OH-midazolam-glucuronide [cytosol] + H+ [cytosol] | several | - | - | -
1OHMDZtepp: beta-glucuronidase reaction product export 1-OH-midazolam, periplasmatic | 1-OH-midazolam [cytosol] -> 1-OH-midazolam [periplasm] | several | - | - | -
1OHMDZtex: 1-OH-midazolam diffusion extracellular to periplasm | 1-OH-midazolam [extracellular space] <-> 1-OH-midazolam [periplasm] | several | - | - | -
2DDGLCNtex: 2-Dehydro-3-deoxy-D-gluconate diffusion extracellular to periplasm | 2-Dehydro-3-deoxy-D-gluconate [extracellular space] <-> 2-Dehydro-3-deoxy-D-gluconate [periplasm] | several | - | - | -
DDGLCNt2rpp: 2-dehydro-3-deoxy-D-gluconate transport via proton symport, reversible, periplasmatic | 2-Dehydro-3-deoxy-D-gluconate [periplasm] + H+ [periplasm] <-> 2-Dehydro-3-deoxy-D-gluconate [cytosol] + H+ [cytosol] | several | - | - | -
2DMMQ8tex: 2-Demethylmenaquinone 8 diffusion extracellular to periplasm | 2-Demethylmenaquinone 8 [extracellular space] <-> 2-Demethylmenaquinone 8 [periplasm] | several | - | - | -
2DMMQ8abcpp: 2-Demethylmenaquinone 8 uptake via ABC transporter, periplasmatic | 2-Demethylmenaquinone 8 [periplasm] + ATP [cytosol] + H2O [cytosol] -> 2-Demethylmenaquinone 8 [cytosol] + ADP [cytosol] + H+ [cytosol] + phosphate [cytosol] | several | - | - | -
2HATVACIDGLUCtex: 2-hydroxy-atorvastatin-acyl-glucuronide diffusion extracellular to periplasm | 2-hydroxy-atorvastatin-acyl-glucuronide [extracellular space] <-> 2-hydroxy-atorvastatin-acyl-glucuronide [periplasm] | several | - | - | -
2HATVACIDGLUCt2pp: Glucuronate transport in via proton symport 2-hydroxy-atorvastatin-acyl-glucuronide, periplasmatic | 2-hydroxy-atorvastatin-acyl-glucuronide [periplasm] + H+ [periplasm] -> 2-hydroxy-atorvastatin-acyl-glucuronide [cytosol] + H+ [cytosol] | several | - | - | -
2HATVACIDtepp: beta-glucuronidase reaction product export 2-hydroxy-atorvastatin-acid / ortho-hydroxy-atorvastatin acid, periplasmatic | 2-hydroxy-atorvastatin-acid / ortho-hydroxy-atorvastatin acid [cytosol] -> 2-hydroxy-atorvastatin-acid / ortho-hydroxy-atorvastatin acid [periplasm] | several | - | - | -
2HATVACIDtex: 2-hydroxy-atorvastatin-acid / ortho-hydroxy-atorvastatin acid diffusion extracellular to periplasm | 2-hydroxy-atorvastatin-acid / ortho-hydroxy-atorvastatin acid [extracellular space] <-> 2-hydroxy-atorvastatin-acid / ortho-hydroxy-atorvastatin acid [periplasm] | several | - | - | -
2HATVLACGLUCtex: 2-hydroxy-atorvastatin-lactone-glucuronide diffusion extracellular to periplasm | 2-hydroxy-atorvastatin-lactone-glucuronide [extracellular space] <-> 2-hydroxy-atorvastatin-lactone-glucuronide [periplasm] | several | - | - | -
2HATVLACGLUCt2pp: Glucuronate transport in via proton symport 2-hydroxy-atorvastatin-lactone-glucuronide, periplasmatic | 2-hydroxy-atorvastatin-lactone-glucuronide [periplasm] + H+ [periplasm] -> 2-hydroxy-atorvastatin-lactone-glucuronide [cytosol] + H+ [cytosol] | several | - | - | -
2HATVLACtepp: beta-glucuronidase reaction product export 2-hydroxy-atorvastatin-lactone / ortho-hydroxy-atorvastatin lactone, periplasmatic | 2-hydroxy-atorvastatin-lactone / ortho-hydroxy-atorvastatin lactone [cytosol] -> 2-hydroxy-atorvastatin-lactone / ortho-hydroxy-atorvastatin lactone [periplasm] | several | - | - | -
2HATVLACtex: 2-hydroxy-atorvastatin-lactone / ortho-hydroxy-atorvastatin lactone diffusion extracellular to periplasm | 2-hydroxy-atorvastatin-lactone / ortho-hydroxy-atorvastatin lactone [extracellular space] <-> 2-hydroxy-atorvastatin-lactone / ortho-hydroxy-atorvastatin lactone [periplasm] | several | - | - | -
2HIBUPGLU_Stex: 2-hydroxy S-ibuprofen-glucuronide diffusion extracellular to periplasm | 2-hydroxy S-ibuprofen-glucuronide [extracellular space] <-> 2-hydroxy S-ibuprofen-glucuronide [periplasm] | several | - | - | -
2HIBUPGLU_St2pp: Glucuronate transport in via proton symport (in),2-hydroxy S-ibuprofen-glucuronide, periplasmatic | 2-hydroxy S-ibuprofen-glucuronide [periplasm] + H+ [periplasm] -> 2-hydroxy S-ibuprofen-glucuronide [cytosol] + H+ [cytosol] | several | - | - | -
2HIBUP_Stepp: beta-glucuronidase reaction product export,2-hydroxy-S-ibuprofen, periplasmatic | 2-hydroxy-S-ibuprofen [cytosol] -> 2-hydroxy-S-ibuprofen [periplasm] | several | - | - | -
2HIBUP_Stex: 2-hydroxy-S-ibuprofen diffusion extracellular to periplasm | 2-hydroxy-S-ibuprofen [extracellular space] <-> 2-hydroxy-S-ibuprofen [periplasm] | several | - | - | -
2HYOXPLACtex: 2-Hydroxyphenylacetate diffusion extracellular to periplasm | 2-Hydroxyphenylacetate [extracellular space] <-> 2-Hydroxyphenylacetate [periplasm] | several | - | - | -
2HYOXPLACt2rpp: 2-Hydroxyphenylacetate transport in via proton symport reversible, periplasmatic | 2-Hydroxyphenylacetate [periplasm] + H+ [periplasm] <-> 2-Hydroxyphenylacetate [cytosol] + H+ [cytosol] | several | - | - | -
2OBUTtex: 2-Oxobutanoate diffusion extracellular to periplasm | 2-Oxobutanoate [extracellular space] <-> 2-Oxobutanoate [periplasm] | several | - | - | -
2OBUTt2rpp: 2-Oxobutanoate transport via proton symport, reversible, periplasmatic | 2-Oxobutanoate [periplasm] + H+ [periplasm] <-> 2-Oxobutanoate [cytosol] + H+ [cytosol] | several | - | - | -
2OH_CBZ_GLCtex: 2-Hydroxy Carbamazepine Glucuronide diffusion extracellular to periplasm | 2-Hydroxy Carbamazepine Glucuronide [extracellular space] <-> 2-Hydroxy Carbamazepine Glucuronide [periplasm] | several | - | - | -
2OH_CBZ_GLCt2pp: Glucuronate transport in via proton symport 2-Hydroxy Carbamazepine Glucuronide, periplasmatic | 2-Hydroxy Carbamazepine Glucuronide [periplasm] + H+ [periplasm] -> 2-Hydroxy Carbamazepine Glucuronide [cytosol] + H+ [cytosol] | several | - | - | -
2OH_CBZtepp: beta-glucuronidase reaction product export 2-Hydroxycarbamazepine, periplasmatic | 2-Hydroxycarbamazepine [cytosol] -> 2-Hydroxycarbamazepine [periplasm] | several | - | - | -
2OH_CBZtex: 2-Hydroxycarbamazepine diffusion extracellular to periplasm | 2-Hydroxycarbamazepine [extracellular space] <-> 2-Hydroxycarbamazepine [periplasm] | several | - | - | -
2OH_MTZ_GLCtex: 2-Hydroxymetronidazole Glucuronide diffusion extracellular to periplasm | 2-Hydroxymetronidazole Glucuronide [extracellular space] <-> 2-Hydroxymetronidazole Glucuronide [periplasm] | several | - | - | -
2OH_MTZ_GLCt2pp: Glucuronate transport in via proton symport 2-Hydroxymetronidazole Glucuronide, periplasmatic | 2-Hydroxymetronidazole Glucuronide [periplasm] + H+ [periplasm] -> 2-Hydroxymetronidazole Glucuronide [cytosol] + H+ [cytosol] | several | - | - | -
2OH_MTZtepp: beta-glucuronidase reaction product export 2-Hydroxymetronidazole, periplasmatic | 2-Hydroxymetronidazole [cytosol] -> 2-Hydroxymetronidazole [periplasm] | several | - | - | -
2OH_MTZtex: 2-Hydroxymetronidazole diffusion extracellular to periplasm | 2-Hydroxymetronidazole [extracellular space] <-> 2-Hydroxymetronidazole [periplasm] | several | - | - | -
34DHPHEtex: L-dopa diffusion extracellular to periplasm | L-dopa [extracellular space] <-> L-dopa [periplasm] | several | - | - | -
DOPA34DHPHEtpp: L-Dopa/Dopamine antiport, periplasmatic | L-dopa [periplasm] + Dopamine [cytosol] <-> L-dopa [cytosol] + Dopamine [periplasm] | several | - | - | -
DOPAtex: Dopamine diffusion extracellular to periplasm | Dopamine [extracellular space] <-> Dopamine [periplasm] | several | - | - | -
3HIBUPGLU_Stex: 3-hydroxy S-ibuprofen-glucuronide diffusion extracellular to periplasm | 3-hydroxy S-ibuprofen-glucuronide [extracellular space] <-> 3-hydroxy S-ibuprofen-glucuronide [periplasm] | several | - | - | -
3HIBUPGLU_St2pp: Glucuronate transport in via proton symport (in),3-hydroxy S-ibuprofen-glucuronide, periplasmatic | 3-hydroxy S-ibuprofen-glucuronide [periplasm] + H+ [periplasm] -> 3-hydroxy S-ibuprofen-glucuronide [cytosol] + H+ [cytosol] | several | - | - | -
3HIBUP_Stepp: beta-glucuronidase reaction product export,3-hydroxy S-ibuprofen, periplasmatic | 3-hydroxy S-ibuprofen [cytosol] -> 3-hydroxy S-ibuprofen [periplasm] | several | - | - | -
3HIBUP_Stex: 3-hydroxy S-ibuprofen diffusion extracellular to periplasm | 3-hydroxy S-ibuprofen [extracellular space] <-> 3-hydroxy S-ibuprofen [periplasm] | several | - | - | -
3MEACMPtepp: beta-glucuronidase reaction product export 3-methoxy-acetaminophen, periplasmatic | 3-methoxy-acetaminophen [cytosol] -> 3-methoxy-acetaminophen [periplasm] | several | - | - | -
3MEACMPtex: 3-methoxy-acetaminophen diffusion extracellular to periplasm | 3-methoxy-acetaminophen [extracellular space] <-> 3-methoxy-acetaminophen [periplasm] | several | - | - | -
3OH_CBZ_GLCtex: 3-Hydroxy Carbamazepine Glucuronide diffusion extracellular to periplasm | 3-Hydroxy Carbamazepine Glucuronide [extracellular space] <-> 3-Hydroxy Carbamazepine Glucuronide [periplasm] | several | - | - | -
3OH_CBZ_GLCt2pp: Glucuronate transport in via proton symport 3-Hydroxy Carbamazepine Glucuronide, periplasmatic | 3-Hydroxy Carbamazepine Glucuronide [periplasm] + H+ [periplasm] -> 3-Hydroxy Carbamazepine Glucuronide [cytosol] + H+ [cytosol] | several | - | - | -
3OH_CBZtepp: beta-glucuronidase reaction product export 3-Hydroxycarbamazepine, periplasmatic | 3-Hydroxycarbamazepine [cytosol] -> 3-Hydroxycarbamazepine [periplasm] | several | - | - | -
3OH_CBZtex: 3-Hydroxycarbamazepine diffusion extracellular to periplasm | 3-Hydroxycarbamazepine [extracellular space] <-> 3-Hydroxycarbamazepine [periplasm] | several | - | - | -
3OH_DLOR_GLCtex: 3-Hydroxydesloratadine Glucuronide diffusion extracellular to periplasm | 3-Hydroxydesloratadine Glucuronide [extracellular space] <-> 3-Hydroxydesloratadine Glucuronide [periplasm] | several | - | - | -
3OH_DLOR_GLCt2pp: Glucuronate transport in via proton symport 3-Hydroxydesloratadine Glucuronide, periplasmatic | 3-Hydroxydesloratadine Glucuronide [periplasm] + H+ [periplasm] -> 3-Hydroxydesloratadine Glucuronide [cytosol] + H+ [cytosol] | several | - | - | -
3OH_DLORtepp: beta-glucuronidase reaction product export 3-Hydroxydesloratadine, periplasmatic | 3-Hydroxydesloratadine [cytosol] -> 3-Hydroxydesloratadine [periplasm] | several | - | - | -
3OH_DLORtex: 3-Hydroxydesloratadine diffusion extracellular to periplasm | 3-Hydroxydesloratadine [extracellular space] <-> 3-Hydroxydesloratadine [periplasm] | several | - | - | -
3OH_MDEA_GLCtex: 3-Hydroxy N-Desethylamiodarone Glucuronide (3-Hydroxy_MDEA_Glc) (M15) diffusion extracellular to periplasm | 3-Hydroxy N-Desethylamiodarone Glucuronide (3-Hydroxy_MDEA_Glc) (M15) [extracellular space] <-> 3-Hydroxy N-Desethylamiodarone Glucuronide (3-Hydroxy_MDEA_Glc) (M15) [periplasm] | several | - | - | -
3OH_MDEA_GLCt2pp: Glucuronate transport in via proton symport 3-Hydroxy N-Desethylamiodarone Glucuronide (3-Hydroxy_MDEA_Glc) (M15), periplasmatic | 3-Hydroxy N-Desethylamiodarone Glucuronide (3-Hydroxy_MDEA_Glc) (M15) [periplasm] + H+ [periplasm] -> 3-Hydroxy N-Desethylamiodarone Glucuronide (3-Hydroxy_MDEA_Glc) (M15) [cytosol] + H+ [cytosol] | several | - | - | -
3OH_MDEAtepp: beta-glucuronidase reaction product export 3-Hydroxy N-Desethylamiodarone (3-Hydroxy_MDEA) (M8), periplasmatic | 3-Hydroxy N-Desethylamiodarone (3-Hydroxy_MDEA) (M8) [cytosol] -> 3-Hydroxy N-Desethylamiodarone (3-Hydroxy_MDEA) (M8) [periplasm] | several | - | - | -
3OH_MDEAtex: 3-Hydroxy N-Desethylamiodarone (3-Hydroxy_MDEA) (M8) diffusion extracellular to periplasm | 3-Hydroxy N-Desethylamiodarone (3-Hydroxy_MDEA) (M8) [extracellular space] <-> 3-Hydroxy N-Desethylamiodarone (3-Hydroxy_MDEA) (M8) [periplasm] | several | - | - | -
3OH_MXN_GLCtex: 3-Hydroxymorphinan O-Glucuronide diffusion extracellular to periplasm | 3-Hydroxymorphinan O-Glucuronide [extracellular space] <-> 3-Hydroxymorphinan O-Glucuronide [periplasm] | several | - | - | -
3OH_MXN_GLCt2pp: Glucuronate transport in via proton symport 3-Hydroxymorphinan O-Glucuronide, periplasmatic | 3-Hydroxymorphinan O-Glucuronide [periplasm] + H+ [periplasm] -> 3-Hydroxymorphinan O-Glucuronide [cytosol] + H+ [cytosol] | several | - | - | -
3OH_MXNtepp: beta-glucuronidase reaction product export 3-Hydroxymorphinan, periplasmatic | 3-Hydroxymorphinan [cytosol] -> 3-Hydroxymorphinan [periplasm] | several | - | - | -
3OH_MXNtex: 3-Hydroxymorphinan diffusion extracellular to periplasm | 3-Hydroxymorphinan [extracellular space] <-> 3-Hydroxymorphinan [periplasm] | several | - | - | -
4ABUTtex: 4-Aminobutanoate diffusion extracellular to periplasm | 4-Aminobutanoate [extracellular space] <-> 4-Aminobutanoate [periplasm] | several | - | - | -
ABUTt2pp: 4-aminobutyrate reversible transport in via proton symport, irreversible, periplasmatic | 4-Aminobutanoate [periplasm] + H+ [periplasm] -> 4-Aminobutanoate [cytosol] + H+ [cytosol] | several | - | - | -
GLUABUTt7pp: 4-aminobutyrate/glutamate antiport, periplasmatic | 4-Aminobutanoate [cytosol] + L-glutamate [periplasm] <-> 4-Aminobutanoate [periplasm] + L-glutamate [cytosol] | several | - | - | -
4ABZtex: 4-Aminobenzoate diffusion extracellular to periplasm | 4-Aminobenzoate [extracellular space] <-> 4-Aminobenzoate [periplasm] | several | - | - | -
4ABZt2pp: 4-aminobenzoic acid transport via proton symport, periplasmatic | 4-Aminobenzoate [periplasm] + H+ [periplasm] -> 4-Aminobenzoate [cytosol] + H+ [cytosol] | several | - | - | -
4DH_TPNO_1GLCtex: 4-Dehydroxytempol 1-O-Glucuronide diffusion extracellular to periplasm | 4-Dehydroxytempol 1-O-Glucuronide [extracellular space] <-> 4-Dehydroxytempol 1-O-Glucuronide [periplasm] | several | - | - | -
4DH_TPNO_1GLCt2pp: Glucuronate transport in via proton symport 4-Dehydroxytempol 1-O-Glucuronide, periplasmatic | 4-Dehydroxytempol 1-O-Glucuronide [periplasm] + H+ [periplasm] -> 4-Dehydroxytempol 1-O-Glucuronide [cytosol] + H+ [cytosol] | several | - | - | -
4DH_TPNOtepp: beta-glucuronidase reaction product export 4-Dehydroxytempol, periplasmatic | 4-Dehydroxytempol [cytosol] -> 4-Dehydroxytempol [periplasm] | several | - | - | -
4DH_TPNOtex: 4-Dehydroxytempol diffusion extracellular to periplasm | 4-Dehydroxytempol [extracellular space] <-> 4-Dehydroxytempol [periplasm] | several | - | - | -
4HMDGLUCtex: 4-OH-midazolam-glucuronide diffusion extracellular to periplasm | 4-OH-midazolam-glucuronide [extracellular space] <-> 4-OH-midazolam-glucuronide [periplasm] | several | - | - | -
4HMDGLUCt2pp: Glucuronate transport in via proton symport 4-OH-midazolam-glucuronide, periplasmatic | 4-OH-midazolam-glucuronide [periplasm] + H+ [periplasm] -> 4-OH-midazolam-glucuronide [cytosol] + H+ [cytosol] | several | - | - | -
4OHMDZtepp: beta-glucuronidase reaction product export 4-OH-midazolam, periplasmatic | 4-OH-midazolam [cytosol] -> 4-OH-midazolam [periplasm] | several | - | - | -
4OHMDZtex: 4-OH-midazolam diffusion extracellular to periplasm | 4-OH-midazolam [extracellular space] <-> 4-OH-midazolam [periplasm] | several | - | - | -
4OH_DCF_GLCtex: 4-Hydroxydiclofenac Glucuronide diffusion extracellular to periplasm | 4-Hydroxydiclofenac Glucuronide [extracellular space] <-> 4-Hydroxydiclofenac Glucuronide [periplasm] | several | - | - | -
4OH_DCF_GLCt2pp: Glucuronate transport in via proton symport 4-Hydroxydiclofenac Glucuronide, periplasmatic | 4-Hydroxydiclofenac Glucuronide [periplasm] + H+ [periplasm] -> 4-Hydroxydiclofenac Glucuronide [cytosol] + H+ [cytosol] | several | - | - | -
4OH_DCFtepp: beta-glucuronidase reaction product export 4-Hydroxydiclofenac, periplasmatic | 4-Hydroxydiclofenac [cytosol] -> 4-Hydroxydiclofenac [periplasm] | several | - | - | -
4OH_DCFtex: 4-Hydroxydiclofenac diffusion extracellular to periplasm | 4-Hydroxydiclofenac [extracellular space] <-> 4-Hydroxydiclofenac [periplasm] | several | - | - | -
4OH_KP_GLCtex: 4-Hydroxybenzyl Ketoprofen Glucuronide diffusion extracellular to periplasm | 4-Hydroxybenzyl Ketoprofen Glucuronide [extracellular space] <-> 4-Hydroxybenzyl Ketoprofen Glucuronide [periplasm] | several | - | - | -
4OH_KP_GLCt2pp: Glucuronate transport in via proton symport 4-Hydroxybenzyl Ketoprofen Glucuronide, periplasmatic | 4-Hydroxybenzyl Ketoprofen Glucuronide [periplasm] + H+ [periplasm] -> 4-Hydroxybenzyl Ketoprofen Glucuronide [cytosol] + H+ [cytosol] | several | - | - | -
4OH_KPtepp: beta-glucuronidase reaction product export 4-Hydroxybenzyl Ketoprofen, periplasmatic | 4-Hydroxybenzyl Ketoprofen [cytosol] -> 4-Hydroxybenzyl Ketoprofen [periplasm] | several | - | - | -
4OH_KPtex: 4-Hydroxybenzyl Ketoprofen diffusion extracellular to periplasm | 4-Hydroxybenzyl Ketoprofen [extracellular space] <-> 4-Hydroxybenzyl Ketoprofen [periplasm] | several | - | - | -
4OH_LEVOLE_GLCtex: 4-Hydroxy Levamisole Glucuronide diffusion extracellular to periplasm | 4-Hydroxy Levamisole Glucuronide [extracellular space] <-> 4-Hydroxy Levamisole Glucuronide [periplasm] | several | - | - | -
4OH_LEVOLE_GLCt2pp: Glucuronate transport in via proton symport 4-Hydroxy Levamisole Glucuronide, periplasmatic | 4-Hydroxy Levamisole Glucuronide [periplasm] + H+ [periplasm] -> 4-Hydroxy Levamisole Glucuronide [cytosol] + H+ [cytosol] | several | - | - | -
4OH_LEVOLEtepp: beta-glucuronidase reaction product export 4-Hydroxy Levamisole (M1), periplasmatic | 4-Hydroxy Levamisole (M1) [cytosol] -> 4-Hydroxy Levamisole (M1) [periplasm] | several | - | - | -
4OH_LEVOLEtex: 4-Hydroxy Levamisole (M1) diffusion extracellular to periplasm | 4-Hydroxy Levamisole (M1) [extracellular space] <-> 4-Hydroxy Levamisole (M1) [periplasm] | several | - | - | -
4OH_METH_GLCtex: 4-Hydroxymethamphetamine Glucuronide diffusion extracellular to periplasm | 4-Hydroxymethamphetamine Glucuronide [extracellular space] <-> 4-Hydroxymethamphetamine Glucuronide [periplasm] | several | - | - | -
4OH_METH_GLCt2pp: Glucuronate transport in via proton symport 4-Hydroxymethamphetamine Glucuronide, periplasmatic | 4-Hydroxymethamphetamine Glucuronide [periplasm] + H+ [periplasm] -> 4-Hydroxymethamphetamine Glucuronide [cytosol] + H+ [cytosol] | several | - | - | -
4OH_METHtepp: beta-glucuronidase reaction product export 4-Hydroxymethamphetamine, periplasmatic | 4-Hydroxymethamphetamine [cytosol] -> 4-Hydroxymethamphetamine [periplasm] | several | - | - | -
4OH_METHtex: 4-Hydroxymethamphetamine diffusion extracellular to periplasm | 4-Hydroxymethamphetamine [extracellular space] <-> 4-Hydroxymethamphetamine [periplasm] | several | - | - | -
4OH_PROPL_GLCtex: 4-Hydroxypropranolol Glucuronide diffusion extracellular to periplasm | 4-Hydroxypropranolol Glucuronide [extracellular space] <-> 4-Hydroxypropranolol Glucuronide [periplasm] | several | - | - | -
4OH_PROPL_GLCt2pp: Glucuronate transport in via proton symport 4-Hydroxypropranolol Glucuronide, periplasmatic | 4-Hydroxypropranolol Glucuronide [periplasm] + H+ [periplasm] -> 4-Hydroxypropranolol Glucuronide [cytosol] + H+ [cytosol] | several | - | - | -
4OH_PROPLtepp: beta-glucuronidase reaction product export 4-Hydroxypropanolol, periplasmatic | 4-Hydroxypropanolol [cytosol] -> 4-Hydroxypropanolol [periplasm] | several | - | - | -
4OH_PROPLtex: 4-Hydroxypropanolol diffusion extracellular to periplasm | 4-Hydroxypropanolol [extracellular space] <-> 4-Hydroxypropanolol [periplasm] | several | - | - | -
4OH_TRZ_GLCtex: 4-Hydroxy Triazolam Glucuronide diffusion extracellular to periplasm | 4-Hydroxy Triazolam Glucuronide [extracellular space] <-> 4-Hydroxy Triazolam Glucuronide [periplasm] | several | - | - | -
4OH_TRZ_GLCt2pp: Glucuronate transport in via proton symport 4-Hydroxy Triazolam Glucuronide, periplasmatic | 4-Hydroxy Triazolam Glucuronide [periplasm] + H+ [periplasm] -> 4-Hydroxy Triazolam Glucuronide [cytosol] + H+ [cytosol] | several | - | - | -
4OH_TRZtepp: beta-glucuronidase reaction product export 4-Hydroxytriazolam, periplasmatic | 4-Hydroxytriazolam [cytosol] -> 4-Hydroxytriazolam [periplasm] | several | - | - | -
4OH_TRZtex: 4-Hydroxytriazolam diffusion extracellular to periplasm | 4-Hydroxytriazolam [extracellular space] <-> 4-Hydroxytriazolam [periplasm] | several | - | - | -
4OH_VCZ_GLCtex: 4-Hydroxyvoriconazole Glucuronide diffusion extracellular to periplasm | 4-Hydroxyvoriconazole Glucuronide [extracellular space] <-> 4-Hydroxyvoriconazole Glucuronide [periplasm] | several | - | - | -
4OH_VCZ_GLCt2pp: Glucuronate transport in via proton symport 4-Hydroxyvoriconazole Glucuronide, periplasmatic | 4-Hydroxyvoriconazole Glucuronide [periplasm] + H+ [periplasm] -> 4-Hydroxyvoriconazole Glucuronide [cytosol] + H+ [cytosol] | several | - | - | -
4OH_VCZtepp: beta-glucuronidase reaction product export 4-Hydroxyvoriconazole, periplasmatic | 4-Hydroxyvoriconazole [cytosol] -> 4-Hydroxyvoriconazole [periplasm] | several | - | - | -
4OH_VCZtex: 4-Hydroxyvoriconazole diffusion extracellular to periplasm | 4-Hydroxyvoriconazole [extracellular space] <-> 4-Hydroxyvoriconazole [periplasm] | several | - | - | -
5ASAtex: 5-aminosalicylic acid (Mesalamine) diffusion extracellular to periplasm | 5-Aminosalicylic Acid (Mesalamine) [extracellular space] <-> 5-Aminosalicylic Acid (Mesalamine) [periplasm] | several | - | - | -
5ASAppp: 5-aminosalicylic acid permease, periplasmatic | 5-Aminosalicylic Acid (Mesalamine) [periplasm] <-> 5-Aminosalicylic Acid (Mesalamine) [cytosol] | several | - | - | -
5FURAtex: 5-Fluorouracil diffusion extracellular to periplasm | 5-Fluorouracil [extracellular space] <-> 5-Fluorouracil [periplasm] | several | - | - | -
5FURAtpp: 5-Fluorouracil transport via Faciliated Diffusion, periplasmatic | 5-Fluorouracil [periplasm] <-> 5-Fluorouracil [cytosol] | several | - | - | -
5MTHFtex: 5-Methyltetrahydrofolate diffusion extracellular to periplasm | 5-Methyltetrahydrofolate [extracellular space] <-> 5-Methyltetrahydrofolate [periplasm] | several | - | - | -
5OHFVSGLUtex: 5-hydroxy-fluvastatin-glucuronide diffusion extracellular to periplasm | 5-hydroxy-fluvastatin-glucuronide [extracellular space] <-> 5-hydroxy-fluvastatin-glucuronide [periplasm] | several | - | - | -
5OHFVSGLUt2pp: Glucuronate transport in via proton symport 5-hydroxy-fluvastatin-glucuronide, periplasmatic | 5-hydroxy-fluvastatin-glucuronide [periplasm] + H+ [periplasm] -> 5-hydroxy-fluvastatin-glucuronide [cytosol] + H+ [cytosol] | several | - | - | -
5OHFVStepp: beta-glucuronidase reaction product export 5-hydroxy-fluvastatin, periplasmatic | 5-hydroxy-fluvastatin [cytosol] -> 5-hydroxy-fluvastatin [periplasm] | several | - | - | -
5OHFVStex: 5-hydroxy-fluvastatin diffusion extracellular to periplasm | 5-hydroxy-fluvastatin [extracellular space] <-> 5-hydroxy-fluvastatin [periplasm] | several | - | - | -
5OH_SULFP_GLCtex: 5-Hydroxy-Sulfapyridine-O-Glucuronide diffusion extracellular to periplasm | 5-Hydroxy-Sulfapyridine-O-Glucuronide [extracellular space] <-> 5-Hydroxy-Sulfapyridine-O-Glucuronide [periplasm] | several | - | - | -
5OH_SULFP_GLCt2pp: Glucuronate transport in via proton symport 5-Hydroxy-Sulfapyridine-O-Glucuronide, periplasmatic | 5-Hydroxy-Sulfapyridine-O-Glucuronide [periplasm] + H+ [periplasm] -> 5-Hydroxy-Sulfapyridine-O-Glucuronide [cytosol] + H+ [cytosol] | several | - | - | -
5OH_SULFPtepp: beta-glucuronidase reaction product export 5-Hydroxy-Sulfapyridine, periplasmatic | 5-Hydroxy-Sulfapyridine [cytosol] -> 5-Hydroxy-Sulfapyridine [periplasm] | several | - | - | -
5OH_SULFPtex: 5-Hydroxy-Sulfapyridine diffusion extracellular to periplasm | 5-Hydroxy-Sulfapyridine [extracellular space] <-> 5-Hydroxy-Sulfapyridine [periplasm] | several | - | - | -
6BHGLZGLCtex: 6-beta-OH-gliclazide-glucuronide diffusion extracellular to periplasm | 6-beta-OH-gliclazide-glucuronide [extracellular space] <-> 6-beta-OH-gliclazide-glucuronide [periplasm] | several | - | - | -
6BHGLZGLCt2pp: Glucuronate transport in via proton symport 6-beta-OH-gliclazide-glucuronide, periplasmatic | 6-beta-OH-gliclazide-glucuronide [periplasm] + H+ [periplasm] -> 6-beta-OH-gliclazide-glucuronide [cytosol] + H+ [cytosol] | several | - | - | -
6BHGLZtepp: beta-glucuronidase reaction product export 6-beta-OH-gliclazide, periplasmatic | 6-beta-OH-gliclazide [cytosol] -> 6-beta-OH-gliclazide [periplasm] | several | - | - | -
6BHGLZtex: 6-beta-OH-gliclazide diffusion extracellular to periplasm | 6-beta-OH-gliclazide [extracellular space] <-> 6-beta-OH-gliclazide [periplasm] | several | - | - | -
6OHFVSGLUtex: 6-hydroxy-fluvastatin-glucuronide diffusion extracellular to periplasm | 6-hydroxy-fluvastatin-glucuronide [extracellular space] <-> 6-hydroxy-fluvastatin-glucuronide [periplasm] | several | - | - | -
6OHFVSGLUt2pp: Glucuronate transport in via proton symport 6-hydroxy-fluvastatin-glucuronide, periplasmatic | 6-hydroxy-fluvastatin-glucuronide [periplasm] + H+ [periplasm] -> 6-hydroxy-fluvastatin-glucuronide [cytosol] + H+ [cytosol] | several | - | - | -
6OHFVStepp: beta-glucuronidase reaction product export 6-hydroxy-fluvastatin, periplasmatic | 6-hydroxy-fluvastatin [cytosol] -> 6-hydroxy-fluvastatin [periplasm] | several | - | - | -
6OHFVStex: 6-hydroxy-fluvastatin diffusion extracellular to periplasm | 6-hydroxy-fluvastatin [extracellular space] <-> 6-hydroxy-fluvastatin [periplasm] | several | - | - | -
7A_CZPtex: 7-Aminoclonazepam diffusion extracellular to periplasm | 7-Aminoclonazepam [extracellular space] <-> 7-Aminoclonazepam [periplasm] | several | - | - | -
7BHGLZGLCtex: 7-beta-OH-gliclazide-glucuronide diffusion extracellular to periplasm | 7-beta-OH-gliclazide-glucuronide [extracellular space] <-> 7-beta-OH-gliclazide-glucuronide [periplasm] | several | - | - | -
7BHGLZGLCt2pp: Glucuronate transport in via proton symport (in),7-beta-OH-gliclazide-glucuronide, periplasmatic | 7-beta-OH-gliclazide-glucuronide [periplasm] + H+ [periplasm] -> 7-beta-OH-gliclazide-glucuronide [cytosol] + H+ [cytosol] | several | - | - | -
7BHGLZtepp: beta-glucuronidase reaction product export,7-beta-OH-gliclazide, periplasmatic | 7-beta-OH-gliclazide [cytosol] -> 7-beta-OH-gliclazide [periplasm] | several | - | - | -
7BHGLZtex: 7-beta-OH-gliclazide diffusion extracellular to periplasm | 7-beta-OH-gliclazide [extracellular space] <-> 7-beta-OH-gliclazide [periplasm] | several | - | - | -
7DHCDCHOLtex: 7-Dehydrochenodeoxycholate diffusion extracellular to periplasm | 7-Dehydrochenodeoxycholate [extracellular space] <-> 7-Dehydrochenodeoxycholate [periplasm] | several | - | - | -
7OCHOLATEtex: 3alpha,12alpha-Dihydroxy-7-oxo-5beta-cholanate diffusion extracellular to periplasm | 3alpha,12alpha-Dihydroxy-7-oxo-5beta-cholanate [extracellular space] <-> 3alpha,12alpha-Dihydroxy-7-oxo-5beta-cholanate [periplasm] | several | - | - | -
BIACt4pp: Bile acid transport, 7-Dehydrocholate, periplasmatic | 3alpha,12alpha-Dihydroxy-7-oxo-5beta-cholanate [periplasm] + H+ [periplasm] <-> 3alpha,12alpha-Dihydroxy-7-oxo-5beta-cholanate [cytosol] + H+ [cytosol] | several | - | - | -
7OH_EFV_GLCtex: 7-hydroxy-Efavirenz Glucuronide diffusion extracellular to periplasm | 7-hydroxy-Efavirenz Glucuronide [extracellular space] <-> 7-hydroxy-Efavirenz Glucuronide [periplasm] | several | - | - | -
7OH_EFV_GLCt2pp: Glucuronate transport in via proton symport 7-hydroxy-Efavirenz Glucuronide, periplasmatic | 7-hydroxy-Efavirenz Glucuronide [periplasm] + H+ [periplasm] -> 7-hydroxy-Efavirenz Glucuronide [cytosol] + H+ [cytosol] | several | - | - | -
7OH_EFVtepp: beta-glucuronidase reaction product export 7-hydroxy-Efavirenz, periplasmatic | 7-hydroxy-Efavirenz [cytosol] -> 7-hydroxy-Efavirenz [periplasm] | several | - | - | -
7OH_EFVtex: 7-hydroxy-Efavirenz diffusion extracellular to periplasm | 7-hydroxy-Efavirenz [extracellular space] <-> 7-hydroxy-Efavirenz [periplasm] | several | - | - | -
814DIOH_EFV_GLCtex: 8,14-Dihydroxyefavirenz Glucuronide diffusion extracellular to periplasm | 8,14-Dihydroxyefavirenz Glucuronide [extracellular space] <-> 8,14-Dihydroxyefavirenz Glucuronide [periplasm] | several | - | - | -
814DIOH_EFV_GLCt2pp: Glucuronate transport in via proton symport 8 14-Dihydroxyefavirenz Glucuronide, periplasmatic | 8,14-Dihydroxyefavirenz Glucuronide [periplasm] + H+ [periplasm] -> 8,14-Dihydroxyefavirenz Glucuronide [cytosol] + H+ [cytosol] | several | - | - | -
814DIOH_EFVtepp: beta-glucuronidase reaction product export 8 14-Dihydroxyefavirenz, periplasmatic | 8,14-Dihydroxyefavirenz [cytosol] -> 8,14-Dihydroxyefavirenz [periplasm] | several | - | - | -
814DIOH_EFVtex: 8,14-Dihydroxyefavirenz diffusion extracellular to periplasm | 8,14-Dihydroxyefavirenz [extracellular space] <-> 8,14-Dihydroxyefavirenz [periplasm] | several | - | - | -
8OH_EFV_GLCtex: 8-hydroxy-Efavirenz Glucuronide diffusion extracellular to periplasm | 8-hydroxy-Efavirenz Glucuronide [extracellular space] <-> 8-hydroxy-Efavirenz Glucuronide [periplasm] | several | - | - | -
8OH_EFV_GLCt2pp: Glucuronate transport in via proton symport 8-hydroxy-Efavirenz Glucuronide, periplasmatic | 8-hydroxy-Efavirenz Glucuronide [periplasm] + H+ [periplasm] -> 8-hydroxy-Efavirenz Glucuronide [cytosol] + H+ [cytosol] | several | - | - | -
8OH_EFVtepp: beta-glucuronidase reaction product export 8-hydroxy-Efavirenz, periplasmatic | 8-hydroxy-Efavirenz [cytosol] -> 8-hydroxy-Efavirenz [periplasm] | several | - | - | -
8OH_EFVtex: 8-hydroxy-Efavirenz diffusion extracellular to periplasm | 8-hydroxy-Efavirenz [extracellular space] <-> 8-hydroxy-Efavirenz [periplasm] | several | - | - | -
AC5ASAppp: N-Acetyl-5-Aminosalicylic Acid permease, periplasmatic | N-Acetyl-5-Aminosalicylic Acid [cytosol] <-> N-Acetyl-5-Aminosalicylic Acid [periplasm] | several | - | - | -
AC5ASAtex: N-Acetyl-5-Aminosalicylic Acid diffusion extracellular to periplasm | N-Acetyl-5-Aminosalicylic Acid [extracellular space] <-> N-Acetyl-5-Aminosalicylic Acid [periplasm] | several | - | - | -
ACACtex: acetoacetate diffusion extracellular to periplasm | Acetoacetate [extracellular space] <-> Acetoacetate [periplasm] | several | - | - | -
ACACt2pp: Acetoacetate Transport via Proton Symport, periplasmatic | Acetoacetate [periplasm] + H+ [periplasm] <-> Acetoacetate [cytosol] + H+ [cytosol] | several | - | - | -
ACALDtex: acetaldehyde diffusion extracellular to periplasm | Acetaldehyde [extracellular space] <-> Acetaldehyde [periplasm] | several | - | - | -
ACALDtpp: Acetaldehyde Reversible Transport, periplasmatic | Acetaldehyde [periplasm] <-> Acetaldehyde [cytosol] | several | - | - | -
ACGAMtex: N-acetyl-D-glucosamine diffusion extracellular to periplasm | N-acetyl-D-glucosamine [extracellular space] <-> N-acetyl-D-glucosamine [periplasm] | several | - | - | -
ACGAptspp: N-Acetyl-D-glucosamine transport via PEP:Pyr PTS, periplasmatic | N-acetyl-D-glucosamine [periplasm] + Phosphoenolpyruvate [cytosol] -> N-acetyl-D-glucosamine 6-phosphate(2-) [cytosol] + Pyruvate [cytosol] | several | - | - | -
ACISNZDppp: N-Acetylisoniazid permease, periplasmatic | N-Acetylisoniazid [cytosol] <-> N-Acetylisoniazid [periplasm] | several | - | - | -
ACISNZDtex: N-Acetylisoniazid diffusion extracellular to periplasm | N-Acetylisoniazid [extracellular space] <-> N-Acetylisoniazid [periplasm] | several | - | - | -
ACMPGLUtex: Acetaminophen glucuronide diffusion extracellular to periplasm | Acetaminophen glucuronide [extracellular space] <-> Acetaminophen glucuronide [periplasm] | several | - | - | -
ACMPGLUt2pp: Glucuronate transport in via proton symport Acetaminophen glucuronide, periplasmatic | Acetaminophen glucuronide [periplasm] + H+ [periplasm] -> Acetaminophen glucuronide [cytosol] + H+ [cytosol] | several | - | - | -
ACMP_GLCtex: Acetaminophen Glucuronide diffusion extracellular to periplasm | Acetaminophen Glucuronide [extracellular space] <-> Acetaminophen Glucuronide [periplasm] | several | - | - | -
ACMP_GLCt2pp: Glucuronate transport in via proton symport Acetaminophen Glucuronide, periplasmatic | Acetaminophen Glucuronide [periplasm] + H+ [periplasm] -> Acetaminophen Glucuronide [cytosol] + H+ [cytosol] | several | - | - | -
ACMPtepp: beta-glucuronidase reaction product export Acetaminophen, periplasmatic | acetaminophen/ paracetamol [cytosol] -> acetaminophen/ paracetamol [periplasm] | several | - | - | -
ACMPtex: acetaminophen/ paracetamol diffusion extracellular to periplasm | acetaminophen/ paracetamol [extracellular space] <-> acetaminophen/ paracetamol [periplasm] | several | - | - | -
AC_AMN_B_GLY_GLCtex: Acetyl 4-Aminobenzoylglycine Glucuronide diffusion extracellular to periplasm | Acetyl 4-Aminobenzoylglycine Glucuronide [extracellular space] <-> Acetyl 4-Aminobenzoylglycine Glucuronide [periplasm] | several | - | - | -
AC_AMN_B_GLY_GLCt2pp: Glucuronate transport in via proton symport Acetyl 4-Aminobenzoylglycine Glucuronide, periplasmatic | Acetyl 4-Aminobenzoylglycine Glucuronide [periplasm] + H+ [periplasm] -> Acetyl 4-Aminobenzoylglycine Glucuronide [cytosol] + H+ [cytosol] | several | - | - | -
AC_AMN_B_GLYtepp: beta-glucuronidase reaction product export Acetyl 4-Aminobenzoylglycine, periplasmatic | Acetyl 4-Aminobenzoylglycine [cytosol] -> Acetyl 4-Aminobenzoylglycine [periplasm] | several | - | - | -
AC_AMN_B_GLYtex: Acetyl 4-Aminobenzoylglycine diffusion extracellular to periplasm | Acetyl 4-Aminobenzoylglycine [extracellular space] <-> Acetyl 4-Aminobenzoylglycine [periplasm] | several | - | - | -
ACtex: acetate diffusion extracellular to periplasm | Acetate [extracellular space] <-> Acetate [periplasm] | several | - | - | -
ACtrpp: acetate transporter, periplasmatic | Acetate [periplasm] <-> Acetate [cytosol] | several | - | - | -
ADNtex: Adenosine diffusion extracellular to periplasm | Adenosine [extracellular space] <-> Adenosine [periplasm] | several | - | - | -
ADNCNT3tcpp: Adenosine Transport Cnt3, periplasmatic | Adenosine [periplasm] + H+ [periplasm] <-> Adenosine [cytosol] + H+ [cytosol] | several | - | - | -
ADOCBLtex: Adenosylcobalamin diffusion extracellular to periplasm | Adenosylcobalamin [extracellular space] <-> Adenosylcobalamin [periplasm] | several | - | - | -
ADOCBLabcpp: Adenosylcobalamin transport via ABC system, periplasmatic | Adenosylcobalamin [periplasm] + ATP [cytosol] + H2O [cytosol] -> Adenosylcobalamin [cytosol] + ADP [cytosol] + H+ [cytosol] + phosphate [cytosol] | several | - | - | -
CBLTDepp: Release of B12 by SIMPle Diffusion, periplasmatic | Adenosylcobalamin [cytosol] -> Adenosylcobalamin [periplasm] | several | - | - | -